One subsystem of 1031746.3 (emmamglass/PATHGENN), a genome-scale metabolic model of Campylobacter hyointestinalis subsp. hyointestinalis LMG 9260: 8 reactions and 6 genes.
The model file names no subsystems; reactions are grouped by the subsystem or pathway that their identifiers have in BiGG, VMH, KEGG or MetaCyc, so a group may be only a fragment of its pathway.
Identifiers like chyo:CHH_0856 are KEGG genes, often of other species, which seem to stand in for this genome's matching genes.

reaction | equation | compartment | EC | gene rule | PMID
NAD-dependent threonine 4-phosphate dehydrogenase | 4-(Phosphonooxy)-threonine + NAD ⇌ 2-Amino-3-oxo-4-phosphonooxybutyrate + NADH + H+ | cytosol | 1.1.1.262 | chyo:CHH_0856 or rhj:HZY79_12550 | -
rxn05116 | H+ + 2-Amino-3-oxo-4-phosphonooxybutyrate → 3-Amino-2-oxopropyl phosphate + CO2 | cytosol | - | chyo:CHH_0856 or rhj:HZY79_12550 | -
pyridoxine 5'-phosphate synthase | 3-Amino-2-oxopropyl phosphate + 1-deoxy-D-xylulose5-phosphate → Pyridoxine phosphate + 2 H2O + Phosphate + H+ | cytosol | 2.6.99.2 | chyo:CHH_0855 | -
2.7.1.35 (Plastidal) | Pyridoxol + ATP ⇌ ADP + H+ + Pyridoxine phosphate | cytosol | 2.7.1.-, 2.7.1.35 | rsk:RSKD131_0231 | -
O-Phospho-4-hydroxy-L-threonine phospho-lyase (adding water) | H2O + 4-(Phosphonooxy)-threonine → 4-Hydroxy-L-threonine + Phosphate | cytosol | 4.2.3.1 | chyo:CHH_0674 | -
Rxnbwi-11.D | Pyridoxal + ATP ⇌ Pyridoxal phosphate + ADP + H+ | cytosol | 2.7.1.35 | rsk:RSKD131_0231 | -
2.7.1.35 (Plastidal) | PM + ATP ⇌ Pyridoxamine phosphate + ADP + H+ | cytosol | 2.7.1.35 | rsk:RSKD131_0231 | -
O-Phospho-4-hydroxy-L-threonine:2-oxoglutarate aminotransferase | 4-(Phosphonooxy)-threonine + 2-Oxoglutarate ⇌ 2-Oxo-3-hydroxy-4-phosphobutanoate + L-Glutamate | cytosol | 2.6.1.52 | chyo:CHH_0248 | -

Subsystem: Vitamin B6 metabolism